purine metabolism, inosine-5'-phosphate biosynthesis II in Caenorhabditis elegans
Subsystem of kaleta_new (LewisLabUCSD/celegans_reconciliation), a genome-scale metabolic model of Caenorhabditis elegans. It holds 5 reactions and 3 genes.

- 5-amino-1-(5-phospho-D-ribosyl)imidazole-4-carboxylate + L-aspartate + ATP => (S)-2-[5-Amino-1-(5-phospho-D-ribosyl)imidazole-4-carboxamido]succinate + Phosphate + 2 H+ + ADP in the cytosol. Phosphoribosylaminoimidazole-succinocarboxamide synthetase (EC 6.3.2.6), encoded by paic-1 [WBGene00015116]. Synonyms: none
proteins: B0286.3
citations:
- (S)-2-[5-Amino-1-(5-phospho-D-ribosyl)imidazole-4-carboxamido]succinate <=> 5-Amino-1-(5-Phospho-D-ribosyl)imidazole-4-carboxamide + Fumarate in the cytosol. Adenylosuccinate lyase (EC 4.3.2.2), encoded by adsl-1 [WBGene00011064]. Synonyms: Adenylosuccinase
proteins: MONOMER909-4405
citations:
- 10-Formyltetrahydrofolate + 5-Amino-1-(5-Phospho-D-ribosyl)imidazole-4-carboxamide <=> 5,6,7,8-Tetrahydrofolate + 5-Formamido-1-(5-phospho-D-ribosyl)imidazole-4-carboxamide in the cytosol. Phosphoribosylaminoimidazolecarboxamide formyltransferase (EC 2.1.2.3), encoded by atic-1 [WBGene00016957]. Synonyms: AICAR transformylase
proteins: MONOMER909-2158
citations:
- H2O + IMP <=> 5-Formamido-1-(5-phospho-D-ribosyl)imidazole-4-carboxamide in the cytosol. IMP cyclohydrolase (EC 3.5.4.10), encoded by atic-1 [WBGene00016957]. Synonyms: Inosinicase
proteins: MONOMER909-2158
citations:
- 5-amino-1-(5-phospho-D-ribosyl)imidazole-4-carboxylate + 2 H+ <=> 5-amino-1-(5-phospho-D-ribosyl)imidazole + CO2 in the cytosol. Phosphoribosylaminoimidazole carboxylase (EC 4.1.1.21), encoded by paic-1 [WBGene00015116]. Synonyms: AIR carboxylase
proteins: B0286.3
citations:

Genes: adsl-1, paic-1, atic-1